One subsystem of Diaphorobacter-nitroreducens (paromita98/RECONSTRUCTION-OF-GENOME-SCALE-METABOLIC-MODEL), a genome-scale metabolic model of Diaphorobacter nitroreducens: 9 reactions and 1 gene.

1. ATP:D-fructose 1-phosphotransferase, EC 2.7.1.3
   ATP + D-Fructose → H+ + ADP + D-fructose-1-phosphate  (cytosol)

2. D-Fructose 1-phosphate D-glyceraldehyde-3-phosphate-lyase, EC 4.1.2.13, 4.1.2.7
   D-fructose-1-phosphate ⇌ Glycerone-phosphate + D-Glyceraldehyde  (cytosol)

3. D-glyceraldehyde-3-phosphate aldose-ketose-isomerase, EC 5.3.1.1
   Glyceraldehyde3-phosphate ⇌ Glycerone-phosphate  (cytosol)
   Genes: NZ_CP016278_1_2285973_2285239

4. D-fructose-1,6-bisphosphate D-glyceraldehyde-3-phosphate-lyase (glycerone-phosphate-forming), EC 4.1.2.13, 4.1.2.7
   D-fructose-1,6-bisphosphate ⇌ Glycerone-phosphate + Glyceraldehyde3-phosphate  (cytosol)

5. Sedoheptulose 1,7-bisphosphate D-glyceraldehyde-3-phosphate-lyase, EC 4.1.2.13, 4.1.2.7
   Sedoheptulose 1,7-bisphosphate ⇌ Glycerone-phosphate + D-Erythrose4-phosphate  (cytosol)

6. beta-D-fructose-1,6-bisphosphate D-glyceraldehyde-3-phosphate-lyase (glycerone-phosphate-forming), EC 4.1.2.13, 4.1.2.7
   1,6-di-O-phosphonato-beta-D-fructofuranose ⇌ Glycerone-phosphate + Glyceraldehyde3-phosphate  (cytosol)

7. ATP:D-glyceraldehyde 3-phosphotransferase, EC 2.7.1.28
   ATP + D-Glyceraldehyde → H+ + ADP + Glyceraldehyde3-phosphate  (cytosol)

8. ATP:sedoheptulose 1-phosphotransferase, EC 2.7.1.3
   ATP + Volemulose → ADP + Sedoheptulose 1-phosphate  (cytosol)

9. ATP:sedoheptulose 1-phosphotransferase, EC 2.7.1.3
   ATP + beta-D-Sedoheptulose → ADP + Sedoheptulose 1-phosphate  (cytosol)

Subsystem: sucrose degradation V (sucrose alpha-glucosidase)